Water-water cycle in an organism or community that the file does not name (part 171 of 206)
Subsystem of Model Exported from COBRA Toolbox (emilpaulitz/PCM), a genome-scale metabolic model of an organism or community that the file does not name. It holds 4779 reactions and 70 genes.

3945. photosystem II, EC 1.10.3.9
   2 H2O, water [chloroplast] + 4 H+, proton [chloroplast] + 4 Photon [chloroplast] + 2 Plastoquinone-9 [chloroplast] + 0.00847227 prot_G00024 [chloroplast] + 0.00585607 prot_G00137 [chloroplast] + 0.00852701 prot_G00232 [chloroplast] + 0.0043989 prot_G00284 [chloroplast] + 0.00411388 prot_G00503 [chloroplast] + 0.00354605 prot_G00579 [chloroplast] + 0.00334461 prot_G00816 [chloroplast] + 0.00721216 prot_G01079 [chloroplast] + 0.0106338 prot_G01365 [chloroplast] + 0.0266649 prot_G01696 [chloroplast] + 0.0118793 prot_G01726 [chloroplast] + 0.0033811 prot_G01765 [chloroplast] + 0.0167511 prot_G01767 [chloroplast] + 0.0144323 prot_P56761 [chloroplast] + 0.00342562 prot_P56779 [chloroplast] + 0.00150243 prot_P56781 [chloroplast] + 0.0025454 prot_P56782 [chloroplast] + 0.00239724 prot_P56790 [chloroplast] + 0.00163125 prot_P60129 [chloroplast] + 0.00139477 prot_P61839 [chloroplast] + 0.00161446 prot_P62095 [chloroplast] + 0.00152104 prot_P62100 [chloroplast] + 0.00138054 prot_P62109 [chloroplast] + 0.00172321 prot_P62113 [chloroplast] => O2, oxygen [chloroplast] + 4 H+, proton [thylakoidLumen] + 2 Plastoquinol-9 [chloroplast]
   Genes: ATTanz_1_CG10040 and ATTanz_1_CG10590 and ATTanz_1_CG11350 and ATTanz_1_CG11360 and ATTanz_1_1G15490 and ATTanz_1_1G42390 and ATTanz_1_1G59910 and ATTanz_1_1G70640 and ATTanz_1_2G14190 and ATTanz_1_2G29960 and ATTanz_1_3G30260 and ATTanz_1_4G28350 and ATTanz_1_5G66040 and AtCg00070 and AtCg00080 and AtCg00220 and AtCg00270 and AtCg00300 and AtCg00550 and AtCg00560 and AtCg00570 and AtCg00580 and AtCg00690 and AtCg00700

3946. photosystem II, EC 1.10.3.9
   2 H2O, water [chloroplast] + 4 H+, proton [chloroplast] + 4 Photon [chloroplast] + 2 Plastoquinone-9 [chloroplast] + 0.00847227 prot_G00024 [chloroplast] + 0.00585607 prot_G00137 [chloroplast] + 0.00852701 prot_G00232 [chloroplast] + 0.0043989 prot_G00284 [chloroplast] + 0.00411388 prot_G00503 [chloroplast] + 0.00354605 prot_G00579 [chloroplast] + 0.0105973 prot_G00800 [chloroplast] + 0.00334461 prot_G00816 [chloroplast] + 0.00747528 prot_G01199 [chloroplast] + 0.0033811 prot_G01568 [chloroplast] + 0.0118793 prot_G01589 [chloroplast] + 0.0170967 prot_G01717 [chloroplast] + 0.014829 prot_G01779 [chloroplast] + 0.0144323 prot_P56761 [chloroplast] + 0.00342562 prot_P56779 [chloroplast] + 0.00150243 prot_P56781 [chloroplast] + 0.0025454 prot_P56782 [chloroplast] + 0.00239724 prot_P56790 [chloroplast] + 0.00163125 prot_P60129 [chloroplast] + 0.00139477 prot_P61839 [chloroplast] + 0.00161446 prot_P62095 [chloroplast] + 0.00152104 prot_P62100 [chloroplast] + 0.00138054 prot_P62109 [chloroplast] + 0.00172321 prot_P62113 [chloroplast] => O2, oxygen [chloroplast] + 4 H+, proton [thylakoidLumen] + 2 Plastoquinol-9 [chloroplast]
   Genes: ATTanz_1_CG10300 and ATTanz_1_CG10430 and ATTanz_1_CG10940 and ATTanz_1_CG11150 and ATTanz_1_1G15490 and ATTanz_1_1G42390 and ATTanz_1_1G59910 and ATTanz_1_1G70640 and ATTanz_1_2G14190 and ATTanz_1_2G29960 and ATTanz_1_3G30260 and ATTanz_1_3G46540 and ATTanz_1_4G14150 and AtCg00070 and AtCg00080 and AtCg00220 and AtCg00270 and AtCg00300 and AtCg00550 and AtCg00560 and AtCg00570 and AtCg00580 and AtCg00690 and AtCg00700

3947. photosystem II, EC 1.10.3.9
   2 H2O, water [chloroplast] + 4 H+, proton [chloroplast] + 4 Photon [chloroplast] + 2 Plastoquinone-9 [chloroplast] + 0.00847227 prot_G00024 [chloroplast] + 0.00585607 prot_G00137 [chloroplast] + 0.00852701 prot_G00232 [chloroplast] + 0.0043989 prot_G00284 [chloroplast] + 0.00411388 prot_G00503 [chloroplast] + 0.00354605 prot_G00579 [chloroplast] + 0.0105973 prot_G00800 [chloroplast] + 0.00334461 prot_G00816 [chloroplast] + 0.00747528 prot_G01199 [chloroplast] + 0.0118793 prot_G01589 [chloroplast] + 0.0170967 prot_G01639 [chloroplast] + 0.0033811 prot_G01740 [chloroplast] + 0.014829 prot_G01779 [chloroplast] + 0.0144323 prot_P56761 [chloroplast] + 0.00342562 prot_P56779 [chloroplast] + 0.00150243 prot_P56781 [chloroplast] + 0.0025454 prot_P56782 [chloroplast] + 0.00239724 prot_P56790 [chloroplast] + 0.00163125 prot_P60129 [chloroplast] + 0.00139477 prot_P61839 [chloroplast] + 0.00161446 prot_P62095 [chloroplast] + 0.00152104 prot_P62100 [chloroplast] + 0.00138054 prot_P62109 [chloroplast] + 0.00172321 prot_P62113 [chloroplast] => O2, oxygen [chloroplast] + 4 H+, proton [thylakoidLumen] + 2 Plastoquinol-9 [chloroplast]
   Genes: ATTanz_1_CG10300 and ATTanz_1_CG10430 and ATTanz_1_CG10930 and ATTanz_1_CG11160 and ATTanz_1_1G15490 and ATTanz_1_1G42390 and ATTanz_1_1G59910 and ATTanz_1_1G70640 and ATTanz_1_2G14190 and ATTanz_1_2G29960 and ATTanz_1_3G30260 and ATTanz_1_3G46540 and ATTanz_1_4G14150 and AtCg00070 and AtCg00080 and AtCg00220 and AtCg00270 and AtCg00300 and AtCg00550 and AtCg00560 and AtCg00570 and AtCg00580 and AtCg00690 and AtCg00700

3948. photosystem II, EC 1.10.3.9
   2 H2O, water [chloroplast] + 4 H+, proton [chloroplast] + 4 Photon [chloroplast] + 2 Plastoquinone-9 [chloroplast] + 0.00847227 prot_G00024 [chloroplast] + 0.00585607 prot_G00137 [chloroplast] + 0.00852701 prot_G00232 [chloroplast] + 0.0043989 prot_G00284 [chloroplast] + 0.00411388 prot_G00503 [chloroplast] + 0.00354605 prot_G00579 [chloroplast] + 0.0105973 prot_G00800 [chloroplast] + 0.00334461 prot_G00816 [chloroplast] + 0.00747528 prot_G01199 [chloroplast] + 0.0162694 prot_G01576 [chloroplast] + 0.0118793 prot_G01589 [chloroplast] + 0.0033811 prot_G01765 [chloroplast] + 0.014829 prot_G01779 [chloroplast] + 0.0144323 prot_P56761 [chloroplast] + 0.00342562 prot_P56779 [chloroplast] + 0.00150243 prot_P56781 [chloroplast] + 0.0025454 prot_P56782 [chloroplast] + 0.00239724 prot_P56790 [chloroplast] + 0.00163125 prot_P60129 [chloroplast] + 0.00139477 prot_P61839 [chloroplast] + 0.00161446 prot_P62095 [chloroplast] + 0.00152104 prot_P62100 [chloroplast] + 0.00138054 prot_P62109 [chloroplast] + 0.00172321 prot_P62113 [chloroplast] => O2, oxygen [chloroplast] + 4 H+, proton [thylakoidLumen] + 2 Plastoquinol-9 [chloroplast]
   Genes: ATTanz_1_CG10300 and ATTanz_1_CG10430 and ATTanz_1_CG10730 and ATTanz_1_CG11360 and ATTanz_1_1G15490 and ATTanz_1_1G42390 and ATTanz_1_1G59910 and ATTanz_1_1G70640 and ATTanz_1_2G14190 and ATTanz_1_2G29960 and ATTanz_1_3G30260 and ATTanz_1_3G46540 and ATTanz_1_4G14150 and AtCg00070 and AtCg00080 and AtCg00220 and AtCg00270 and AtCg00300 and AtCg00550 and AtCg00560 and AtCg00570 and AtCg00580 and AtCg00690 and AtCg00700

3949. photosystem II, EC 1.10.3.9
   2 H2O, water [chloroplast] + 4 H+, proton [chloroplast] + 4 Photon [chloroplast] + 2 Plastoquinone-9 [chloroplast] + 0.00847227 prot_G00024 [chloroplast] + 0.00585607 prot_G00137 [chloroplast] + 0.00852701 prot_G00232 [chloroplast] + 0.0043989 prot_G00284 [chloroplast] + 0.00411388 prot_G00503 [chloroplast] + 0.00354605 prot_G00579 [chloroplast] + 0.0105973 prot_G00800 [chloroplast] + 0.00334461 prot_G00816 [chloroplast] + 0.00747528 prot_G01199 [chloroplast] + 0.0033811 prot_G01568 [chloroplast] + 0.0266649 prot_G01698 [chloroplast] + 0.0118793 prot_G01706 [chloroplast] + 0.0170967 prot_G01717 [chloroplast] + 0.0144323 prot_P56761 [chloroplast] + 0.00342562 prot_P56779 [chloroplast] + 0.00150243 prot_P56781 [chloroplast] + 0.0025454 prot_P56782 [chloroplast] + 0.00239724 prot_P56790 [chloroplast] + 0.00163125 prot_P60129 [chloroplast] + 0.00139477 prot_P61839 [chloroplast] + 0.00161446 prot_P62095 [chloroplast] + 0.00152104 prot_P62100 [chloroplast] + 0.00138054 prot_P62109 [chloroplast] + 0.00172321 prot_P62113 [chloroplast] => O2, oxygen [chloroplast] + 4 H+, proton [thylakoidLumen] + 2 Plastoquinol-9 [chloroplast]
   Genes: ATTanz_1_CG10190 and ATTanz_1_CG10540 and ATTanz_1_CG10940 and ATTanz_1_CG11150 and ATTanz_1_1G15490 and ATTanz_1_1G42390 and ATTanz_1_1G59910 and ATTanz_1_1G70640 and ATTanz_1_2G14190 and ATTanz_1_2G29960 and ATTanz_1_3G30260 and ATTanz_1_3G46540 and ATTanz_1_4G14150 and AtCg00070 and AtCg00080 and AtCg00220 and AtCg00270 and AtCg00300 and AtCg00550 and AtCg00560 and AtCg00570 and AtCg00580 and AtCg00690 and AtCg00700

3950. photosystem II, EC 1.10.3.9
   2 H2O, water [chloroplast] + 4 H+, proton [chloroplast] + 4 Photon [chloroplast] + 2 Plastoquinone-9 [chloroplast] + 0.00847227 prot_G00024 [chloroplast] + 0.00585607 prot_G00137 [chloroplast] + 0.00852701 prot_G00232 [chloroplast] + 0.0043989 prot_G00284 [chloroplast] + 0.00411388 prot_G00503 [chloroplast] + 0.00354605 prot_G00579 [chloroplast] + 0.0105973 prot_G00800 [chloroplast] + 0.00334461 prot_G00816 [chloroplast] + 0.00747528 prot_G01199 [chloroplast] + 0.0170967 prot_G01639 [chloroplast] + 0.0266649 prot_G01698 [chloroplast] + 0.0118793 prot_G01706 [chloroplast] + 0.0033811 prot_G01740 [chloroplast] + 0.0144323 prot_P56761 [chloroplast] + 0.00342562 prot_P56779 [chloroplast] + 0.00150243 prot_P56781 [chloroplast] + 0.0025454 prot_P56782 [chloroplast] + 0.00239724 prot_P56790 [chloroplast] + 0.00163125 prot_P60129 [chloroplast] + 0.00139477 prot_P61839 [chloroplast] + 0.00161446 prot_P62095 [chloroplast] + 0.00152104 prot_P62100 [chloroplast] + 0.00138054 prot_P62109 [chloroplast] + 0.00172321 prot_P62113 [chloroplast] => O2, oxygen [chloroplast] + 4 H+, proton [thylakoidLumen] + 2 Plastoquinol-9 [chloroplast]
   Genes: ATTanz_1_CG10190 and ATTanz_1_CG10540 and ATTanz_1_CG10930 and ATTanz_1_CG11160 and ATTanz_1_1G15490 and ATTanz_1_1G42390 and ATTanz_1_1G59910 and ATTanz_1_1G70640 and ATTanz_1_2G14190 and ATTanz_1_2G29960 and ATTanz_1_3G30260 and ATTanz_1_3G46540 and ATTanz_1_4G14150 and AtCg00070 and AtCg00080 and AtCg00220 and AtCg00270 and AtCg00300 and AtCg00550 and AtCg00560 and AtCg00570 and AtCg00580 and AtCg00690 and AtCg00700

3951. photosystem II, EC 1.10.3.9
   2 H2O, water [chloroplast] + 4 H+, proton [chloroplast] + 4 Photon [chloroplast] + 2 Plastoquinone-9 [chloroplast] + 0.00847227 prot_G00024 [chloroplast] + 0.00585607 prot_G00137 [chloroplast] + 0.00852701 prot_G00232 [chloroplast] + 0.0043989 prot_G00284 [chloroplast] + 0.00411388 prot_G00503 [chloroplast] + 0.00354605 prot_G00579 [chloroplast] + 0.0105973 prot_G00800 [chloroplast] + 0.00334461 prot_G00816 [chloroplast] + 0.00747528 prot_G01199 [chloroplast] + 0.0162694 prot_G01576 [chloroplast] + 0.0266649 prot_G01698 [chloroplast] + 0.0118793 prot_G01706 [chloroplast] + 0.0033811 prot_G01765 [chloroplast] + 0.0144323 prot_P56761 [chloroplast] + 0.00342562 prot_P56779 [chloroplast] + 0.00150243 prot_P56781 [chloroplast] + 0.0025454 prot_P56782 [chloroplast] + 0.00239724 prot_P56790 [chloroplast] + 0.00163125 prot_P60129 [chloroplast] + 0.00139477 prot_P61839 [chloroplast] + 0.00161446 prot_P62095 [chloroplast] + 0.00152104 prot_P62100 [chloroplast] + 0.00138054 prot_P62109 [chloroplast] + 0.00172321 prot_P62113 [chloroplast] => O2, oxygen [chloroplast] + 4 H+, proton [thylakoidLumen] + 2 Plastoquinol-9 [chloroplast]
   Genes: ATTanz_1_CG10190 and ATTanz_1_CG10540 and ATTanz_1_CG10730 and ATTanz_1_CG11360 and ATTanz_1_1G15490 and ATTanz_1_1G42390 and ATTanz_1_1G59910 and ATTanz_1_1G70640 and ATTanz_1_2G14190 and ATTanz_1_2G29960 and ATTanz_1_3G30260 and ATTanz_1_3G46540 and ATTanz_1_4G14150 and AtCg00070 and AtCg00080 and AtCg00220 and AtCg00270 and AtCg00300 and AtCg00550 and AtCg00560 and AtCg00570 and AtCg00580 and AtCg00690 and AtCg00700

3952. photosystem II, EC 1.10.3.9
   2 H2O, water [chloroplast] + 4 H+, proton [chloroplast] + 4 Photon [chloroplast] + 2 Plastoquinone-9 [chloroplast] + 0.00847227 prot_G00024 [chloroplast] + 0.00585607 prot_G00137 [chloroplast] + 0.00852701 prot_G00232 [chloroplast] + 0.0043989 prot_G00284 [chloroplast] + 0.00411388 prot_G00503 [chloroplast] + 0.00354605 prot_G00579 [chloroplast] + 0.0105973 prot_G00800 [chloroplast] + 0.00334461 prot_G00816 [chloroplast] + 0.00747528 prot_G01199 [chloroplast] + 0.0033811 prot_G01636 [chloroplast] + 0.0266649 prot_G01696 [chloroplast] + 0.0170967 prot_G01717 [chloroplast] + 0.0118793 prot_G01726 [chloroplast] + 0.0144323 prot_P56761 [chloroplast] + 0.00342562 prot_P56779 [chloroplast] + 0.00150243 prot_P56781 [chloroplast] + 0.0025454 prot_P56782 [chloroplast] + 0.00239724 prot_P56790 [chloroplast] + 0.00163125 prot_P60129 [chloroplast] + 0.00139477 prot_P61839 [chloroplast] + 0.00161446 prot_P62095 [chloroplast] + 0.00152104 prot_P62100 [chloroplast] + 0.00138054 prot_P62109 [chloroplast] + 0.00172321 prot_P62113 [chloroplast] => O2, oxygen [chloroplast] + 4 H+, proton [thylakoidLumen] + 2 Plastoquinol-9 [chloroplast]
   Genes: ATTanz_1_CG10040 and ATTanz_1_CG10590 and ATTanz_1_CG11040 and ATTanz_1_CG11150 and ATTanz_1_1G15490 and ATTanz_1_1G42390 and ATTanz_1_1G59910 and ATTanz_1_1G70640 and ATTanz_1_2G14190 and ATTanz_1_2G29960 and ATTanz_1_3G30260 and ATTanz_1_3G46540 and ATTanz_1_4G14150 and AtCg00070 and AtCg00080 and AtCg00220 and AtCg00270 and AtCg00300 and AtCg00550 and AtCg00560 and AtCg00570 and AtCg00580 and AtCg00690 and AtCg00700

3953. photosystem II, EC 1.10.3.9
   2 H2O, water [chloroplast] + 4 H+, proton [chloroplast] + 4 Photon [chloroplast] + 2 Plastoquinone-9 [chloroplast] + 0.00847227 prot_G00024 [chloroplast] + 0.00585607 prot_G00137 [chloroplast] + 0.00852701 prot_G00232 [chloroplast] + 0.0043989 prot_G00284 [chloroplast] + 0.00411388 prot_G00503 [chloroplast] + 0.00354605 prot_G00579 [chloroplast] + 0.0105973 prot_G00800 [chloroplast] + 0.00334461 prot_G00816 [chloroplast] + 0.00747528 prot_G01199 [chloroplast] + 0.0170967 prot_G01601 [chloroplast] + 0.0266649 prot_G01696 [chloroplast] + 0.0118793 prot_G01726 [chloroplast] + 0.0033811 prot_G01740 [chloroplast] + 0.0144323 prot_P56761 [chloroplast] + 0.00342562 prot_P56779 [chloroplast] + 0.00150243 prot_P56781 [chloroplast] + 0.0025454 prot_P56782 [chloroplast] + 0.00239724 prot_P56790 [chloroplast] + 0.00163125 prot_P60129 [chloroplast] + 0.00139477 prot_P61839 [chloroplast] + 0.00161446 prot_P62095 [chloroplast] + 0.00152104 prot_P62100 [chloroplast] + 0.00138054 prot_P62109 [chloroplast] + 0.00172321 prot_P62113 [chloroplast] => O2, oxygen [chloroplast] + 4 H+, proton [thylakoidLumen] + 2 Plastoquinol-9 [chloroplast]
   Genes: ATTanz_1_CG10040 and ATTanz_1_CG10590 and ATTanz_1_CG11030 and ATTanz_1_CG11160 and ATTanz_1_1G15490 and ATTanz_1_1G42390 and ATTanz_1_1G59910 and ATTanz_1_1G70640 and ATTanz_1_2G14190 and ATTanz_1_2G29960 and ATTanz_1_3G30260 and ATTanz_1_3G46540 and ATTanz_1_4G14150 and AtCg00070 and AtCg00080 and AtCg00220 and AtCg00270 and AtCg00300 and AtCg00550 and AtCg00560 and AtCg00570 and AtCg00580 and AtCg00690 and AtCg00700

3954. photosystem II, EC 1.10.3.9
   2 H2O, water [chloroplast] + 4 H+, proton [chloroplast] + 4 Photon [chloroplast] + 2 Plastoquinone-9 [chloroplast] + 0.00847227 prot_G00024 [chloroplast] + 0.00585607 prot_G00137 [chloroplast] + 0.00852701 prot_G00232 [chloroplast] + 0.0043989 prot_G00284 [chloroplast] + 0.00411388 prot_G00503 [chloroplast] + 0.00354605 prot_G00579 [chloroplast] + 0.0105973 prot_G00800 [chloroplast] + 0.00334461 prot_G00816 [chloroplast] + 0.00747528 prot_G01199 [chloroplast] + 0.0033811 prot_G01568 [chloroplast] + 0.0170967 prot_G01673 [chloroplast] + 0.0266649 prot_G01696 [chloroplast] + 0.0118793 prot_G01726 [chloroplast] + 0.0144323 prot_P56761 [chloroplast] + 0.00342562 prot_P56779 [chloroplast] + 0.00150243 prot_P56781 [chloroplast] + 0.0025454 prot_P56782 [chloroplast] + 0.00239724 prot_P56790 [chloroplast] + 0.00163125 prot_P60129 [chloroplast] + 0.00139477 prot_P61839 [chloroplast] + 0.00161446 prot_P62095 [chloroplast] + 0.00152104 prot_P62100 [chloroplast] + 0.00138054 prot_P62109 [chloroplast] + 0.00172321 prot_P62113 [chloroplast] => O2, oxygen [chloroplast] + 4 H+, proton [thylakoidLumen] + 2 Plastoquinol-9 [chloroplast]
   Genes: ATTanz_1_CG10040 and ATTanz_1_CG10590 and ATTanz_1_CG10940 and ATTanz_1_CG11250 and ATTanz_1_1G15490 and ATTanz_1_1G42390 and ATTanz_1_1G59910 and ATTanz_1_1G70640 and ATTanz_1_2G14190 and ATTanz_1_2G29960 and ATTanz_1_3G30260 and ATTanz_1_3G46540 and ATTanz_1_4G14150 and AtCg00070 and AtCg00080 and AtCg00220 and AtCg00270 and AtCg00300 and AtCg00550 and AtCg00560 and AtCg00570 and AtCg00580 and AtCg00690 and AtCg00700

3955. photosystem II, EC 1.10.3.9
   2 H2O, water [chloroplast] + 4 H+, proton [chloroplast] + 4 Photon [chloroplast] + 2 Plastoquinone-9 [chloroplast] + 0.00847227 prot_G00024 [chloroplast] + 0.00585607 prot_G00137 [chloroplast] + 0.00852701 prot_G00232 [chloroplast] + 0.0043989 prot_G00284 [chloroplast] + 0.00411388 prot_G00503 [chloroplast] + 0.00354605 prot_G00579 [chloroplast] + 0.0105973 prot_G00800 [chloroplast] + 0.00334461 prot_G00816 [chloroplast] + 0.00747528 prot_G01199 [chloroplast] + 0.0170967 prot_G01639 [chloroplast] + 0.0033811 prot_G01664 [chloroplast] + 0.0266649 prot_G01696 [chloroplast] + 0.0118793 prot_G01726 [chloroplast] + 0.0144323 prot_P56761 [chloroplast] + 0.00342562 prot_P56779 [chloroplast] + 0.00150243 prot_P56781 [chloroplast] + 0.0025454 prot_P56782 [chloroplast] + 0.00239724 prot_P56790 [chloroplast] + 0.00163125 prot_P60129 [chloroplast] + 0.00139477 prot_P61839 [chloroplast] + 0.00161446 prot_P62095 [chloroplast] + 0.00152104 prot_P62100 [chloroplast] + 0.00138054 prot_P62109 [chloroplast] + 0.00172321 prot_P62113 [chloroplast] => O2, oxygen [chloroplast] + 4 H+, proton [thylakoidLumen] + 2 Plastoquinol-9 [chloroplast]
   Genes: ATTanz_1_CG10040 and ATTanz_1_CG10590 and ATTanz_1_CG10930 and ATTanz_1_CG11260 and ATTanz_1_1G15490 and ATTanz_1_1G42390 and ATTanz_1_1G59910 and ATTanz_1_1G70640 and ATTanz_1_2G14190 and ATTanz_1_2G29960 and ATTanz_1_3G30260 and ATTanz_1_3G46540 and ATTanz_1_4G14150 and AtCg00070 and AtCg00080 and AtCg00220 and AtCg00270 and AtCg00300 and AtCg00550 and AtCg00560 and AtCg00570 and AtCg00580 and AtCg00690 and AtCg00700

3956. photosystem II, EC 1.10.3.9
   2 H2O, water [chloroplast] + 4 H+, proton [chloroplast] + 4 Photon [chloroplast] + 2 Plastoquinone-9 [chloroplast] + 0.00847227 prot_G00024 [chloroplast] + 0.00585607 prot_G00137 [chloroplast] + 0.00852701 prot_G00232 [chloroplast] + 0.0043989 prot_G00284 [chloroplast] + 0.00411388 prot_G00503 [chloroplast] + 0.00354605 prot_G00579 [chloroplast] + 0.00334461 prot_G00816 [chloroplast] + 0.00721216 prot_G01079 [chloroplast] + 0.0106338 prot_G01365 [chloroplast] + 0.0033811 prot_G01684 [chloroplast] + 0.0170967 prot_G01717 [chloroplast] + 0.0118793 prot_G01761 [chloroplast] + 0.014829 prot_G01779 [chloroplast] + 0.0144323 prot_P56761 [chloroplast] + 0.00342562 prot_P56779 [chloroplast] + 0.00150243 prot_P56781 [chloroplast] + 0.0025454 prot_P56782 [chloroplast] + 0.00239724 prot_P56790 [chloroplast] + 0.00163125 prot_P60129 [chloroplast] + 0.00139477 prot_P61839 [chloroplast] + 0.00161446 prot_P62095 [chloroplast] + 0.00152104 prot_P62100 [chloroplast] + 0.00138054 prot_P62109 [chloroplast] + 0.00172321 prot_P62113 [chloroplast] => O2, oxygen [chloroplast] + 4 H+, proton [thylakoidLumen] + 2 Plastoquinol-9 [chloroplast]
   Genes: ATTanz_1_CG10430 and ATTanz_1_CG11150 and ATTanz_1_CG11570 and ATTanz_1_CG12230 and ATTanz_1_1G15490 and ATTanz_1_1G42390 and ATTanz_1_1G59910 and ATTanz_1_1G70640 and ATTanz_1_2G14190 and ATTanz_1_2G29960 and ATTanz_1_3G30260 and ATTanz_1_4G28350 and ATTanz_1_5G66040 and AtCg00070 and AtCg00080 and AtCg00220 and AtCg00270 and AtCg00300 and AtCg00550 and AtCg00560 and AtCg00570 and AtCg00580 and AtCg00690 and AtCg00700

3957. photosystem II, EC 1.10.3.9
   2 H2O, water [chloroplast] + 4 H+, proton [chloroplast] + 4 Photon [chloroplast] + 2 Plastoquinone-9 [chloroplast] + 0.00847227 prot_G00024 [chloroplast] + 0.00585607 prot_G00137 [chloroplast] + 0.00852701 prot_G00232 [chloroplast] + 0.0043989 prot_G00284 [chloroplast] + 0.00411388 prot_G00503 [chloroplast] + 0.00354605 prot_G00579 [chloroplast] + 0.00334461 prot_G00816 [chloroplast] + 0.00721216 prot_G01079 [chloroplast] + 0.0106338 prot_G01365 [chloroplast] + 0.0033811 prot_G01664 [chloroplast] + 0.0266649 prot_G01696 [chloroplast] + 0.0118793 prot_G01726 [chloroplast] + 0.0170967 prot_G01731 [chloroplast] + 0.0144323 prot_P56761 [chloroplast] + 0.00342562 prot_P56779 [chloroplast] + 0.00150243 prot_P56781 [chloroplast] + 0.0025454 prot_P56782 [chloroplast] + 0.00239724 prot_P56790 [chloroplast] + 0.00163125 prot_P60129 [chloroplast] + 0.00139477 prot_P61839 [chloroplast] + 0.00161446 prot_P62095 [chloroplast] + 0.00152104 prot_P62100 [chloroplast] + 0.00138054 prot_P62109 [chloroplast] + 0.00172321 prot_P62113 [chloroplast] => O2, oxygen [chloroplast] + 4 H+, proton [thylakoidLumen] + 2 Plastoquinol-9 [chloroplast]
   Genes: ATTanz_1_CG10040 and ATTanz_1_CG10590 and ATTanz_1_CG11260 and ATTanz_1_CG11450 and ATTanz_1_1G15490 and ATTanz_1_1G42390 and ATTanz_1_1G59910 and ATTanz_1_1G70640 and ATTanz_1_2G14190 and ATTanz_1_2G29960 and ATTanz_1_3G30260 and ATTanz_1_4G28350 and ATTanz_1_5G66040 and AtCg00070 and AtCg00080 and AtCg00220 and AtCg00270 and AtCg00300 and AtCg00550 and AtCg00560 and AtCg00570 and AtCg00580 and AtCg00690 and AtCg00700

3958. photosystem II, EC 1.10.3.9
   2 H2O, water [chloroplast] + 4 H+, proton [chloroplast] + 4 Photon [chloroplast] + 2 Plastoquinone-9 [chloroplast] + 0.00847227 prot_G00024 [chloroplast] + 0.00585607 prot_G00137 [chloroplast] + 0.00852701 prot_G00232 [chloroplast] + 0.0043989 prot_G00284 [chloroplast] + 0.00411388 prot_G00503 [chloroplast] + 0.00354605 prot_G00579 [chloroplast] + 0.0105973 prot_G00800 [chloroplast] + 0.00334461 prot_G00816 [chloroplast] + 0.00747528 prot_G01199 [chloroplast] + 0.0162694 prot_G01576 [chloroplast] + 0.0266649 prot_G01696 [chloroplast] + 0.0033811 prot_G01722 [chloroplast] + 0.0118793 prot_G01726 [chloroplast] + 0.0144323 prot_P56761 [chloroplast] + 0.00342562 prot_P56779 [chloroplast] + 0.00150243 prot_P56781 [chloroplast] + 0.0025454 prot_P56782 [chloroplast] + 0.00239724 prot_P56790 [chloroplast] + 0.00163125 prot_P60129 [chloroplast] + 0.00139477 prot_P61839 [chloroplast] + 0.00161446 prot_P62095 [chloroplast] + 0.00152104 prot_P62100 [chloroplast] + 0.00138054 prot_P62109 [chloroplast] + 0.00172321 prot_P62113 [chloroplast] => O2, oxygen [chloroplast] + 4 H+, proton [thylakoidLumen] + 2 Plastoquinol-9 [chloroplast]
   Genes: ATTanz_1_CG10040 and ATTanz_1_CG10590 and ATTanz_1_CG10730 and ATTanz_1_CG11460 and ATTanz_1_1G15490 and ATTanz_1_1G42390 and ATTanz_1_1G59910 and ATTanz_1_1G70640 and ATTanz_1_2G14190 and ATTanz_1_2G29960 and ATTanz_1_3G30260 and ATTanz_1_3G46540 and ATTanz_1_4G14150 and AtCg00070 and AtCg00080 and AtCg00220 and AtCg00270 and AtCg00300 and AtCg00550 and AtCg00560 and AtCg00570 and AtCg00580 and AtCg00690 and AtCg00700

3959. photosystem II, EC 1.10.3.9
   2 H2O, water [chloroplast] + 4 H+, proton [chloroplast] + 4 Photon [chloroplast] + 2 Plastoquinone-9 [chloroplast] + 0.00847227 prot_G00024 [chloroplast] + 0.00585607 prot_G00137 [chloroplast] + 0.00852701 prot_G00232 [chloroplast] + 0.0043989 prot_G00284 [chloroplast] + 0.00411388 prot_G00503 [chloroplast] + 0.00354605 prot_G00579 [chloroplast] + 0.0105973 prot_G00800 [chloroplast] + 0.00334461 prot_G00816 [chloroplast] + 0.00747528 prot_G01199 [chloroplast] + 0.0033811 prot_G01568 [chloroplast] + 0.0118793 prot_G01589 [chloroplast] + 0.0170967 prot_G01601 [chloroplast] + 0.0266649 prot_G01698 [chloroplast] + 0.0144323 prot_P56761 [chloroplast] + 0.00342562 prot_P56779 [chloroplast] + 0.00150243 prot_P56781 [chloroplast] + 0.0025454 prot_P56782 [chloroplast] + 0.00239724 prot_P56790 [chloroplast] + 0.00163125 prot_P60129 [chloroplast] + 0.00139477 prot_P61839 [chloroplast] + 0.00161446 prot_P62095 [chloroplast] + 0.00152104 prot_P62100 [chloroplast] + 0.00138054 prot_P62109 [chloroplast] + 0.00172321 prot_P62113 [chloroplast] => O2, oxygen [chloroplast] + 4 H+, proton [thylakoidLumen] + 2 Plastoquinol-9 [chloroplast]
   Genes: ATTanz_1_CG10300 and ATTanz_1_CG10540 and ATTanz_1_CG10940 and ATTanz_1_CG11030 and ATTanz_1_1G15490 and ATTanz_1_1G42390 and ATTanz_1_1G59910 and ATTanz_1_1G70640 and ATTanz_1_2G14190 and ATTanz_1_2G29960 and ATTanz_1_3G30260 and ATTanz_1_3G46540 and ATTanz_1_4G14150 and AtCg00070 and AtCg00080 and AtCg00220 and AtCg00270 and AtCg00300 and AtCg00550 and AtCg00560 and AtCg00570 and AtCg00580 and AtCg00690 and AtCg00700

3960. photosystem II, EC 1.10.3.9
   2 H2O, water [chloroplast] + 4 H+, proton [chloroplast] + 4 Photon [chloroplast] + 2 Plastoquinone-9 [chloroplast] + 0.00847227 prot_G00024 [chloroplast] + 0.00585607 prot_G00137 [chloroplast] + 0.00852701 prot_G00232 [chloroplast] + 0.0043989 prot_G00284 [chloroplast] + 0.00411388 prot_G00503 [chloroplast] + 0.00354605 prot_G00579 [chloroplast] + 0.0105973 prot_G00800 [chloroplast] + 0.00334461 prot_G00816 [chloroplast] + 0.00747528 prot_G01199 [chloroplast] + 0.0118793 prot_G01589 [chloroplast] + 0.0033811 prot_G01636 [chloroplast] + 0.0170967 prot_G01639 [chloroplast] + 0.0266649 prot_G01698 [chloroplast] + 0.0144323 prot_P56761 [chloroplast] + 0.00342562 prot_P56779 [chloroplast] + 0.00150243 prot_P56781 [chloroplast] + 0.0025454 prot_P56782 [chloroplast] + 0.00239724 prot_P56790 [chloroplast] + 0.00163125 prot_P60129 [chloroplast] + 0.00139477 prot_P61839 [chloroplast] + 0.00161446 prot_P62095 [chloroplast] + 0.00152104 prot_P62100 [chloroplast] + 0.00138054 prot_P62109 [chloroplast] + 0.00172321 prot_P62113 [chloroplast] => O2, oxygen [chloroplast] + 4 H+, proton [thylakoidLumen] + 2 Plastoquinol-9 [chloroplast]
   Genes: ATTanz_1_CG10300 and ATTanz_1_CG10540 and ATTanz_1_CG10930 and ATTanz_1_CG11040 and ATTanz_1_1G15490 and ATTanz_1_1G42390 and ATTanz_1_1G59910 and ATTanz_1_1G70640 and ATTanz_1_2G14190 and ATTanz_1_2G29960 and ATTanz_1_3G30260 and ATTanz_1_3G46540 and ATTanz_1_4G14150 and AtCg00070 and AtCg00080 and AtCg00220 and AtCg00270 and AtCg00300 and AtCg00550 and AtCg00560 and AtCg00570 and AtCg00580 and AtCg00690 and AtCg00700

3961. photosystem II, EC 1.10.3.9
   2 H2O, water [chloroplast] + 4 H+, proton [chloroplast] + 4 Photon [chloroplast] + 2 Plastoquinone-9 [chloroplast] + 0.00847227 prot_G00024 [chloroplast] + 0.00585607 prot_G00137 [chloroplast] + 0.00852701 prot_G00232 [chloroplast] + 0.0043989 prot_G00284 [chloroplast] + 0.00411388 prot_G00503 [chloroplast] + 0.00354605 prot_G00579 [chloroplast] + 0.0105973 prot_G00800 [chloroplast] + 0.00334461 prot_G00816 [chloroplast] + 0.00747528 prot_G01199 [chloroplast] + 0.0033811 prot_G01636 [chloroplast] + 0.0118793 prot_G01706 [chloroplast] + 0.0170967 prot_G01717 [chloroplast] + 0.014829 prot_G01779 [chloroplast] + 0.0144323 prot_P56761 [chloroplast] + 0.00342562 prot_P56779 [chloroplast] + 0.00150243 prot_P56781 [chloroplast] + 0.0025454 prot_P56782 [chloroplast] + 0.00239724 prot_P56790 [chloroplast] + 0.00163125 prot_P60129 [chloroplast] + 0.00139477 prot_P61839 [chloroplast] + 0.00161446 prot_P62095 [chloroplast] + 0.00152104 prot_P62100 [chloroplast] + 0.00138054 prot_P62109 [chloroplast] + 0.00172321 prot_P62113 [chloroplast] => O2, oxygen [chloroplast] + 4 H+, proton [thylakoidLumen] + 2 Plastoquinol-9 [chloroplast]
   Genes: ATTanz_1_CG10190 and ATTanz_1_CG10430 and ATTanz_1_CG11040 and ATTanz_1_CG11150 and ATTanz_1_1G15490 and ATTanz_1_1G42390 and ATTanz_1_1G59910 and ATTanz_1_1G70640 and ATTanz_1_2G14190 and ATTanz_1_2G29960 and ATTanz_1_3G30260 and ATTanz_1_3G46540 and ATTanz_1_4G14150 and AtCg00070 and AtCg00080 and AtCg00220 and AtCg00270 and AtCg00300 and AtCg00550 and AtCg00560 and AtCg00570 and AtCg00580 and AtCg00690 and AtCg00700

3962. photosystem II, EC 1.10.3.9
   2 H2O, water [chloroplast] + 4 H+, proton [chloroplast] + 4 Photon [chloroplast] + 2 Plastoquinone-9 [chloroplast] + 0.00847227 prot_G00024 [chloroplast] + 0.00585607 prot_G00137 [chloroplast] + 0.00852701 prot_G00232 [chloroplast] + 0.0043989 prot_G00284 [chloroplast] + 0.00411388 prot_G00503 [chloroplast] + 0.00354605 prot_G00579 [chloroplast] + 0.0105973 prot_G00800 [chloroplast] + 0.00334461 prot_G00816 [chloroplast] + 0.00747528 prot_G01199 [chloroplast] + 0.0170967 prot_G01601 [chloroplast] + 0.0118793 prot_G01706 [chloroplast] + 0.0033811 prot_G01740 [chloroplast] + 0.014829 prot_G01779 [chloroplast] + 0.0144323 prot_P56761 [chloroplast] + 0.00342562 prot_P56779 [chloroplast] + 0.00150243 prot_P56781 [chloroplast] + 0.0025454 prot_P56782 [chloroplast] + 0.00239724 prot_P56790 [chloroplast] + 0.00163125 prot_P60129 [chloroplast] + 0.00139477 prot_P61839 [chloroplast] + 0.00161446 prot_P62095 [chloroplast] + 0.00152104 prot_P62100 [chloroplast] + 0.00138054 prot_P62109 [chloroplast] + 0.00172321 prot_P62113 [chloroplast] => O2, oxygen [chloroplast] + 4 H+, proton [thylakoidLumen] + 2 Plastoquinol-9 [chloroplast]
   Genes: ATTanz_1_CG10190 and ATTanz_1_CG10430 and ATTanz_1_CG11030 and ATTanz_1_CG11160 and ATTanz_1_1G15490 and ATTanz_1_1G42390 and ATTanz_1_1G59910 and ATTanz_1_1G70640 and ATTanz_1_2G14190 and ATTanz_1_2G29960 and ATTanz_1_3G30260 and ATTanz_1_3G46540 and ATTanz_1_4G14150 and AtCg00070 and AtCg00080 and AtCg00220 and AtCg00270 and AtCg00300 and AtCg00550 and AtCg00560 and AtCg00570 and AtCg00580 and AtCg00690 and AtCg00700

3963. photosystem II, EC 1.10.3.9
   2 H2O, water [chloroplast] + 4 H+, proton [chloroplast] + 4 Photon [chloroplast] + 2 Plastoquinone-9 [chloroplast] + 0.00847227 prot_G00024 [chloroplast] + 0.00585607 prot_G00137 [chloroplast] + 0.00852701 prot_G00232 [chloroplast] + 0.0043989 prot_G00284 [chloroplast] + 0.00411388 prot_G00503 [chloroplast] + 0.00354605 prot_G00579 [chloroplast] + 0.0105973 prot_G00800 [chloroplast] + 0.00334461 prot_G00816 [chloroplast] + 0.00747528 prot_G01199 [chloroplast] + 0.0033811 prot_G01568 [chloroplast] + 0.0170967 prot_G01673 [chloroplast] + 0.0118793 prot_G01706 [chloroplast] + 0.014829 prot_G01779 [chloroplast] + 0.0144323 prot_P56761 [chloroplast] + 0.00342562 prot_P56779 [chloroplast] + 0.00150243 prot_P56781 [chloroplast] + 0.0025454 prot_P56782 [chloroplast] + 0.00239724 prot_P56790 [chloroplast] + 0.00163125 prot_P60129 [chloroplast] + 0.00139477 prot_P61839 [chloroplast] + 0.00161446 prot_P62095 [chloroplast] + 0.00152104 prot_P62100 [chloroplast] + 0.00138054 prot_P62109 [chloroplast] + 0.00172321 prot_P62113 [chloroplast] => O2, oxygen [chloroplast] + 4 H+, proton [thylakoidLumen] + 2 Plastoquinol-9 [chloroplast]
   Genes: ATTanz_1_CG10190 and ATTanz_1_CG10430 and ATTanz_1_CG10940 and ATTanz_1_CG11250 and ATTanz_1_1G15490 and ATTanz_1_1G42390 and ATTanz_1_1G59910 and ATTanz_1_1G70640 and ATTanz_1_2G14190 and ATTanz_1_2G29960 and ATTanz_1_3G30260 and ATTanz_1_3G46540 and ATTanz_1_4G14150 and AtCg00070 and AtCg00080 and AtCg00220 and AtCg00270 and AtCg00300 and AtCg00550 and AtCg00560 and AtCg00570 and AtCg00580 and AtCg00690 and AtCg00700

3964. photosystem II, EC 1.10.3.9
   2 H2O, water [chloroplast] + 4 H+, proton [chloroplast] + 4 Photon [chloroplast] + 2 Plastoquinone-9 [chloroplast] + 0.00847227 prot_G00024 [chloroplast] + 0.00585607 prot_G00137 [chloroplast] + 0.00852701 prot_G00232 [chloroplast] + 0.0043989 prot_G00284 [chloroplast] + 0.00411388 prot_G00503 [chloroplast] + 0.00354605 prot_G00579 [chloroplast] + 0.0105973 prot_G00800 [chloroplast] + 0.00334461 prot_G00816 [chloroplast] + 0.00747528 prot_G01199 [chloroplast] + 0.0170967 prot_G01639 [chloroplast] + 0.0033811 prot_G01664 [chloroplast] + 0.0118793 prot_G01706 [chloroplast] + 0.014829 prot_G01779 [chloroplast] + 0.0144323 prot_P56761 [chloroplast] + 0.00342562 prot_P56779 [chloroplast] + 0.00150243 prot_P56781 [chloroplast] + 0.0025454 prot_P56782 [chloroplast] + 0.00239724 prot_P56790 [chloroplast] + 0.00163125 prot_P60129 [chloroplast] + 0.00139477 prot_P61839 [chloroplast] + 0.00161446 prot_P62095 [chloroplast] + 0.00152104 prot_P62100 [chloroplast] + 0.00138054 prot_P62109 [chloroplast] + 0.00172321 prot_P62113 [chloroplast] => O2, oxygen [chloroplast] + 4 H+, proton [thylakoidLumen] + 2 Plastoquinol-9 [chloroplast]
   Genes: ATTanz_1_CG10190 and ATTanz_1_CG10430 and ATTanz_1_CG10930 and ATTanz_1_CG11260 and ATTanz_1_1G15490 and ATTanz_1_1G42390 and ATTanz_1_1G59910 and ATTanz_1_1G70640 and ATTanz_1_2G14190 and ATTanz_1_2G29960 and ATTanz_1_3G30260 and ATTanz_1_3G46540 and ATTanz_1_4G14150 and AtCg00070 and AtCg00080 and AtCg00220 and AtCg00270 and AtCg00300 and AtCg00550 and AtCg00560 and AtCg00570 and AtCg00580 and AtCg00690 and AtCg00700

3965. photosystem II, EC 1.10.3.9
   2 H2O, water [chloroplast] + 4 H+, proton [chloroplast] + 4 Photon [chloroplast] + 2 Plastoquinone-9 [chloroplast] + 0.00847227 prot_G00024 [chloroplast] + 0.00585607 prot_G00137 [chloroplast] + 0.00852701 prot_G00232 [chloroplast] + 0.0043989 prot_G00284 [chloroplast] + 0.00411388 prot_G00503 [chloroplast] + 0.00354605 prot_G00579 [chloroplast] + 0.0105973 prot_G00800 [chloroplast] + 0.00334461 prot_G00816 [chloroplast] + 0.00747528 prot_G01199 [chloroplast] + 0.0162694 prot_G01576 [chloroplast] + 0.0118793 prot_G01706 [chloroplast] + 0.0033811 prot_G01722 [chloroplast] + 0.014829 prot_G01779 [chloroplast] + 0.0144323 prot_P56761 [chloroplast] + 0.00342562 prot_P56779 [chloroplast] + 0.00150243 prot_P56781 [chloroplast] + 0.0025454 prot_P56782 [chloroplast] + 0.00239724 prot_P56790 [chloroplast] + 0.00163125 prot_P60129 [chloroplast] + 0.00139477 prot_P61839 [chloroplast] + 0.00161446 prot_P62095 [chloroplast] + 0.00152104 prot_P62100 [chloroplast] + 0.00138054 prot_P62109 [chloroplast] + 0.00172321 prot_P62113 [chloroplast] => O2, oxygen [chloroplast] + 4 H+, proton [thylakoidLumen] + 2 Plastoquinol-9 [chloroplast]
   Genes: ATTanz_1_CG10190 and ATTanz_1_CG10430 and ATTanz_1_CG10730 and ATTanz_1_CG11460 and ATTanz_1_1G15490 and ATTanz_1_1G42390 and ATTanz_1_1G59910 and ATTanz_1_1G70640 and ATTanz_1_2G14190 and ATTanz_1_2G29960 and ATTanz_1_3G30260 and ATTanz_1_3G46540 and ATTanz_1_4G14150 and AtCg00070 and AtCg00080 and AtCg00220 and AtCg00270 and AtCg00300 and AtCg00550 and AtCg00560 and AtCg00570 and AtCg00580 and AtCg00690 and AtCg00700

3966. photosystem II, EC 1.10.3.9
   2 H2O, water [chloroplast] + 4 H+, proton [chloroplast] + 4 Photon [chloroplast] + 2 Plastoquinone-9 [chloroplast] + 0.00847227 prot_G00024 [chloroplast] + 0.00585607 prot_G00137 [chloroplast] + 0.00852701 prot_G00232 [chloroplast] + 0.0043989 prot_G00284 [chloroplast] + 0.00411388 prot_G00503 [chloroplast] + 0.00354605 prot_G00579 [chloroplast] + 0.0105973 prot_G00800 [chloroplast] + 0.00334461 prot_G00816 [chloroplast] + 0.00747528 prot_G01199 [chloroplast] + 0.0118793 prot_G01589 [chloroplast] + 0.0170967 prot_G01601 [chloroplast] + 0.0033811 prot_G01636 [chloroplast] + 0.014829 prot_G01779 [chloroplast] + 0.0144323 prot_P56761 [chloroplast] + 0.00342562 prot_P56779 [chloroplast] + 0.00150243 prot_P56781 [chloroplast] + 0.0025454 prot_P56782 [chloroplast] + 0.00239724 prot_P56790 [chloroplast] + 0.00163125 prot_P60129 [chloroplast] + 0.00139477 prot_P61839 [chloroplast] + 0.00161446 prot_P62095 [chloroplast] + 0.00152104 prot_P62100 [chloroplast] + 0.00138054 prot_P62109 [chloroplast] + 0.00172321 prot_P62113 [chloroplast] => O2, oxygen [chloroplast] + 4 H+, proton [thylakoidLumen] + 2 Plastoquinol-9 [chloroplast]
   Genes: ATTanz_1_CG10300 and ATTanz_1_CG10430 and ATTanz_1_CG11030 and ATTanz_1_CG11040 and ATTanz_1_1G15490 and ATTanz_1_1G42390 and ATTanz_1_1G59910 and ATTanz_1_1G70640 and ATTanz_1_2G14190 and ATTanz_1_2G29960 and ATTanz_1_3G30260 and ATTanz_1_3G46540 and ATTanz_1_4G14150 and AtCg00070 and AtCg00080 and AtCg00220 and AtCg00270 and AtCg00300 and AtCg00550 and AtCg00560 and AtCg00570 and AtCg00580 and AtCg00690 and AtCg00700

3967. photosystem II, EC 1.10.3.9
   2 H2O, water [chloroplast] + 4 H+, proton [chloroplast] + 4 Photon [chloroplast] + 2 Plastoquinone-9 [chloroplast] + 0.00847227 prot_G00024 [chloroplast] + 0.00585607 prot_G00137 [chloroplast] + 0.00852701 prot_G00232 [chloroplast] + 0.0043989 prot_G00284 [chloroplast] + 0.00411388 prot_G00503 [chloroplast] + 0.00354605 prot_G00579 [chloroplast] + 0.0105973 prot_G00800 [chloroplast] + 0.00334461 prot_G00816 [chloroplast] + 0.00747528 prot_G01199 [chloroplast] + 0.0170967 prot_G01601 [chloroplast] + 0.0033811 prot_G01636 [chloroplast] + 0.0266649 prot_G01698 [chloroplast] + 0.0118793 prot_G01706 [chloroplast] + 0.0144323 prot_P56761 [chloroplast] + 0.00342562 prot_P56779 [chloroplast] + 0.00150243 prot_P56781 [chloroplast] + 0.0025454 prot_P56782 [chloroplast] + 0.00239724 prot_P56790 [chloroplast] + 0.00163125 prot_P60129 [chloroplast] + 0.00139477 prot_P61839 [chloroplast] + 0.00161446 prot_P62095 [chloroplast] + 0.00152104 prot_P62100 [chloroplast] + 0.00138054 prot_P62109 [chloroplast] + 0.00172321 prot_P62113 [chloroplast] => O2, oxygen [chloroplast] + 4 H+, proton [thylakoidLumen] + 2 Plastoquinol-9 [chloroplast]
   Genes: ATTanz_1_CG10190 and ATTanz_1_CG10540 and ATTanz_1_CG11030 and ATTanz_1_CG11040 and ATTanz_1_1G15490 and ATTanz_1_1G42390 and ATTanz_1_1G59910 and ATTanz_1_1G70640 and ATTanz_1_2G14190 and ATTanz_1_2G29960 and ATTanz_1_3G30260 and ATTanz_1_3G46540 and ATTanz_1_4G14150 and AtCg00070 and AtCg00080 and AtCg00220 and AtCg00270 and AtCg00300 and AtCg00550 and AtCg00560 and AtCg00570 and AtCg00580 and AtCg00690 and AtCg00700